Purine and Pyrimidine Biosynthesis in Clostridium botulinum A str ATCC 3502
Subsystem of EMBL GEMs Clostridium botulinum A str ATCC 3502, a genome-scale metabolic model of Clostridium botulinum A str ATCC 3502. It holds 23 reactions and 28 genes.
The model file names no subsystems; reactions are grouped by the subsystem or pathway that their identifiers have in BiGG, VMH, KEGG or MetaCyc, so a group may be only a fragment of its pathway.

1. Adenylosuccinate synthase (ADSS), EC 6.3.4.4
   L-Aspartate + GTP + IMP => N6-(1,2-Dicarboxyethyl)-AMP + GDP + 2 H+ + Phosphate  (cytosol)
   Genes: YP_001256094.1

2. Adenylsuccinate lyase (ADSL1r), EC 4.3.2.2
   N6-(1,2-Dicarboxyethyl)-AMP <=> AMP + Fumarate  (cytosol)
   Genes: YP_001254891.1

3. Adenylosuccinate lyase (ADSL2r), EC 4.3.2.2
   (S)-2-[5-Amino-1-(5-phospho-D-ribosyl)imidazole-4-carboxamido]succinate <=> 5-Amino-1-(5-Phospho-D-ribosyl)imidazole-4-carboxamide + Fumarate  (cytosol)
   Genes: YP_001254891.1

4. Phosphoribosylaminoimidazolecarboxamide formyltransferase (AICART), EC 2.1.2.3
   10-Formyltetrahydrofolate + 5-Amino-1-(5-Phospho-D-ribosyl)imidazole-4-carboxamide <=> 5-Formamido-1-(5-phospho-D-ribosyl)imidazole-4-carboxamide + 5,6,7,8-Tetrahydrofolate  (cytosol)
   Genes: YP_001255372.1

5. IMP cyclohydrolase (IMPC), EC 3.5.4.10
   H2O + IMP <=> 5-Formamido-1-(5-phospho-D-ribosyl)imidazole-4-carboxamide  (cytosol)
   Genes: YP_001255372.1

6. Phosphoribosylglycinamide formyltransferase (GARFT), EC 2.1.2.2
   10-Formyltetrahydrofolate + N1-(5-Phospho-D-ribosyl)glycinamide <=> N2-Formyl-N1-(5-phospho-D-ribosyl)glycinamide + H+ + 5,6,7,8-Tetrahydrofolate  (cytosol)
   Genes: YP_001255373.1

7. Phosphoribosylformylglycinamidine synthase (PRFGS), EC 6.3.5.3
   ATP + N2-Formyl-N1-(5-phospho-D-ribosyl)glycinamide + L-Glutamine + H2O => ADP + 2-(Formamido)-N1-(5-phospho-D-ribosyl)acetamidine + L-Glutamate + H+ + Phosphate  (cytosol)
   Genes: YP_001255076.1

8. Phosphoribosylaminoimidazole synthase (PRAIS), EC 6.3.3.1
   ATP + 2-(Formamido)-N1-(5-phospho-D-ribosyl)acetamidine => ADP + 5-amino-1-(5-phospho-D-ribosyl)imidazole + 2 H+ + Phosphate  (cytosol)
   Genes: YP_001255374.1

9. Phosphoribosylaminoimidazole carboxylase (AIRC2), EC 6.3.4.18
   5-amino-1-(5-phospho-D-ribosyl)imidazole + ATP + Bicarbonate => 5-phosphoribosyl-5-carboxyaminoimidazole + ADP + H+ + Phosphate  (cytosol)
   Genes: YP_001252653.1

10. Phosphoribosylaminoimidazole carboxylase (mutase rxn) (AIRC3), EC 5.4.99.18
   5-amino-1-(5-phospho-D-ribosyl)imidazole-4-carboxylate <=> 5-phosphoribosyl-5-carboxyaminoimidazole  (cytosol)
   Genes: YP_001252653.1

11. Aspartate carbamoyltransferase (ASPCT), EC 2.1.3.2
   L-Aspartate + Carbamoyl phosphate => N-Carbamoyl-L-aspartate + H+ + Phosphate  (cytosol)
   Genes: YP_001255730.1 and YP_001255731.1

12. Dihydroorotase (DHORTS), EC 3.5.2.3
   (S)-Dihydroorotate + H2O <=> N-Carbamoyl-L-aspartate + H+  (cytosol)
   Genes: YP_001255729.1 or YP_001255916.1

13. CTP synthase (glutamine) (CTPS2), EC 6.3.4.2
   ATP + L-Glutamine + H2O + UTP => ADP + CTP + L-Glutamate + 2 H+ + Phosphate  (cytosol)
   Genes: YP_001252679.1

14. Dihydroorotic acid (menaquinone-8) (DHORD5)
   (S)-Dihydroorotate + Menaquinone 8 => Menaquinol 8 + Orotate  (cytosol)
   Genes: YP_001255726.1 and YP_001255727.1

15. Orotate phosphoribosyltransferase (ORPT), EC 2.4.2.10
   Orotidine 5'-phosphate + Diphosphate <=> Orotate + 5-Phospho-alpha-D-ribose 1-diphosphate  (cytosol)
   Genes: YP_001255725.1

16. Glutamine phosphoribosyldiphosphate amidotransferase (GLUPRT), EC 2.4.2.14
   L-Glutamine + H2O + 5-Phospho-alpha-D-ribose 1-diphosphate => L-Glutamate + Diphosphate + 5-Phospho-beta-D-ribosylamine  (cytosol)
   Genes: YP_001255375.1

17. Phosphoribosylglycinamide synthase (PRAGSr), EC 6.3.4.13
   ATP + Glycine + 5-Phospho-beta-D-ribosylamine <=> ADP + N1-(5-Phospho-D-ribosyl)glycinamide + H+ + Phosphate  (cytosol)
   Genes: YP_001255371.1

18. Dihydoorotic acid dehydrogenase  irreversible (DHORDi), EC 1.3.99.11
   (S)-Dihydroorotate + O2 => Hydrogen peroxide + Orotate  (cytosol)
   Genes: YP_001254766.1 and YP_001256003.1

19. IMP dehydrogenase (IMPD), EC 1.1.1.205
   H2O + IMP + Nicotinamide adenine dinucleotide => H+ + Nicotinamide adenine dinucleotide - reduced + Xanthosine 5'-phosphate  (cytosol)
   Genes: YP_001252743.1 or YP_001253605.1 or YP_001254178.1 or YP_001254984.1 or YP_001255780.1

20. GMP synthase (GMPS2), EC 6.3.5.2
   ATP + L-Glutamine + H2O + Xanthosine 5'-phosphate => AMP + L-Glutamate + GMP + 2 H+ + Diphosphate  (cytosol)
   Genes: YP_001255779.1

21. Guanylate kinase  GMPdATP (GK2), EC 2.7.4.8
   DATP + GMP <=> DADP + GDP  (cytosol)
   Genes: YP_001255009.1

22. Orotidine-5'-phosphate decarboxylase (OMPDC), EC 4.1.1.23
   H+ + Orotidine 5'-phosphate => CO2 + UMP  (cytosol)
   Genes: YP_001255728.1

23. Phosphoribosylaminoimidazolesuccinocarboxamide synthase (PRASCSi), EC 6.3.2.6
   5-amino-1-(5-phospho-D-ribosyl)imidazole-4-carboxylate + L-Aspartate + ATP => (S)-2-[5-Amino-1-(5-phospho-D-ribosyl)imidazole-4-carboxamido]succinate + ADP + H+ + Phosphate  (cytosol)
   Genes: YP_001255376.1

Genes: YP_001254891.1, YP_001256094.1, YP_001255372.1, YP_001252653.1, YP_001255730.1, YP_001255731.1, YP_001252679.1, YP_001255726.1, YP_001255727.1, YP_001254766.1, YP_001256003.1, YP_001255729.1, YP_001255916.1, YP_001255373.1, YP_001255009.1, YP_001255375.1, YP_001255779.1, YP_001252743.1, YP_001253605.1, YP_001254178.1, YP_001254984.1, YP_001255780.1, YP_001255728.1, YP_001255725.1, YP_001255371.1, YP_001255374.1, YP_001255376.1, YP_001255076.1